# Cardiolipin Biosynthesis CL(12:0/14:0/i-14:0/a-15:0) (PW266348)

Organism: Mus musculus
Category: Metabolic
Propagated by homology from PW191856

## Description
Cardiolipin (CL) is an important component of the inner mitochondrial membrane where it constitutes about 20% of the total lipid composition. It is essential for the optimal function of numerous enzymes that are involved in mitochondrial energy metabolism (Wikipedia). Cardiolipin biosynthesis occurs mainly in the mitochondria, but there also exists an alternative synthesis route for CDP-diacylglycerol that takes place in the endoplasmic reticulum. This second route may supplement this pathway. All membrane-localized enzymes are coloured dark green in the image. First, dihydroxyacetone phosphate (or glycerone phosphate) from glycolysis is used by the cytosolic enzyme glycerol-3-phosphate dehydrogenase [NAD(+)] to synthesize sn-glycerol 3-phosphate. Second, the mitochondrial outer membrane enzyme glycerol-3-phosphate acyltransferase esterifies an acyl-group to the sn-1 position of sn-glycerol 3-phosphate to form 1-acyl-sn-glycerol 3-phosphate (lysophosphatidic acid or LPA). Third, the enzyme 1-acyl-sn-glycerol-3-phosphate acyltransferase converts LPA into phosphatidic acid (PA or 1,2-diacyl-sn-glycerol 3-phosphate) by esterifying an acyl-group to the sn-2 position of the glycerol backbone. PA is then transferred to the inner mitochondrial membrane to continue cardiolipin synthesis. Fourth, magnesium-dependent phosphatidate cytidylyltransferase catalyzes the conversion of PA into CDP-diacylglycerol. Fifth, CDP-diacylglycerol--glycerol-3-phosphate 3-phosphatidyltransferase synthesizes phosphatidylglycerophosphate (PGP). Sixth, phosphatidylglycerophosphatase and protein-tyrosine phosphatase dephosphorylates PGP to form phosphatidylglycerol (PG). Last, cardiolipin synthase catalyzes the synthesis of cardiolipin by transferring a phosphatidyl group from a second CDP-diacylglycerol to PG. It requires a divalent metal cation cofactor.

## Proteins
Glycerol-3-phosphate dehydrogenase [NAD(+)], cytoplasmic (Gpd1, P13707); Glycerol-3-phosphate dehydrogenase [NAD(+)], cytoplasmic (Gpd1, Q5DTS5); 1-Acyl-sn-glycerol-3-phosphate acyltransferase epsilon (Agpat5, Q9D1E8); 1-acyl-sn-glycerol-3-phosphate acyltransferase epsilon (Agpat5, Q8CGN6); Phosphatidate cytidylyltransferase 2 (Cds2, Q99L43); Phosphatidate cytidylyltransferase 2 (Cds2, Q6NSU1); CDP-diacylglycerol--glycerol-3-phosphate 3-phosphatidyltransferase, mitochondrial (Pgs1, Q8BHF7); CDP-diacylglycerol--glycerol-3-phosphate 3-phosphatidyltransferase, mitochondrial (Pgs1, Q8R4R7); Phosphatidylglycerophosphatase and protein-tyrosine phosphatase 1 (Ptpmt1, Q66GT5); Phosphatidylglycerophosphatase and protein-tyrosine phosphatase 1 (Ptpmt1, Q9D622); Glycerol-3-phosphate acyltransferase; Cardiolipin synthase

## Genes in the diagram
Gpam, Crls1

## Metabolites
CDP-DG(12:0/14:0); CDP-DG(i-14:0/a-15:0); Coenzyme A; Cytidine monophosphate; Cytidine triphosphate; Dihydroxyacetone phosphate; Glycerol 3-phosphate; Hydrogen Ion; Lauroyl-CoA; LysoPA(12:0/0:0); NAD; NADH; PA(12:0/14:0); PG(16:0/16:0); PGP(12:0/14:0); Phosphate; Pyrophosphate; Tetradecanoyl-CoA ; Water

## Reactions among these elements
1. Dihydroxyacetone phosphate + NADH => Glycerol 3-phosphate + NAD; catalyst: Glycerol-3-phosphate dehydrogenase [NAD(+)], cytoplasmic (Gpd1)
2. Lauroyl-CoA + Glycerol 3-phosphate => Coenzyme A + LysoPA(12:0/0:0); catalyst: Glycerol-3-phosphate acyltransferase (Gpam), glycerol-3-phosphate acyltransferase